One subsystem of AGORA2 Campylobacter jejuni subsp jejuni H22082, a genome-scale metabolic model of Campylobacter jejuni subsp jejuni H22082, version 2.01: 6 reactions and 8 genes.

1. arabinose-5-phosphate isomerase, EC 5.3.1.13
   D-ribulose 5-phosphate(2-) <=> D-Arabinose 5-phosphate  (cytosol)
   Genes: CJJH22082_RS0102910
   MetaNetX MNXR300

2. altronate hydrolase, EC 4.2.1.7
   D-Altronate => 2-Dehydro-3-deoxy-D-gluconate + H2O  (cytosol)
   Genes: WP_002871641.1 or WP_002779462.1
   MetaNetX MNXR686

3. 2-dehydro-3-deoxygluconokinase, EC 2.7.1.178, 2.7.1.45
   2-Dehydro-3-deoxy-D-gluconate + ATP => 2-Dehydro-3-deoxy-D-gluconate 6-phosphate + ADP + H+  (cytosol)
   Genes: CJJH22082_RS0106265

4. D ribose aldose ketose isomerase
   D-ribose <=> D-ribulose  (cytosol)
   Genes: CJJH22082_RS0100450
   MetaNetX MNXR71594

5. L-ribulose-5-phosphate 3-epimerase, EC 5.1.3.22, 5.-.-.-
   L-Ribulose 5-phosphate <=> L-Xylulose 5-phosphate  (cytosol)
   Genes: 885274.3.855_38.peg
   MetaNetX MNXR5347

6. xylose isomerase, EC 5.3.1.5
   aldehydo-D-xylose <=> D-xylulose  (cytosol)
   Genes: CJJH22082_RS0104875 or WP_002855462.1
   MetaNetX MNXR93714

Genes: CJJH22082_RS0102910, WP_002871641.1, WP_002779462.1, CJJH22082_RS0106265, CJJH22082_RS0100450, 885274.3.855_38.peg, CJJH22082_RS0104875, WP_002855462.1

Subsystem: Pentose and glucuronate interconversions